Cardiolipin Biosynthesis CL(i-13:0/i-15:0/i-21:0/i-17:0) (SMP0058144, PW059069)

Organism: Homo sapiens
Category: Disease

Summary
Cardiolipin (CL) is an important component of the inner mitochondrial membrane where it constitutes about 20% of the total lipid composition. It is essential for the optimal function of numerous enzymes that are involved in mitochondrial energy metabolism. (Wikipedia) Cardiolipin biosynthesis occurs mainly in the mitochondria, but there also exists an alternative synthesis route for CDP-diacylglycerol that takes place in the endoplasmic reticulum. This second route may supplement this pathway. All membrane-localized enzymes are coloured dark green in the image. First, dihydroxyacetone phosphate (or glycerone phosphate) from glycolysis is used by the cytosolic enzyme glycerol-3-phosphate dehydrogenase [NAD(+)] to synthesize sn-glycerol 3-phosphate. Second, the mitochondrial outer membrane enzyme glycerol-3-phosphate acyltransferase esterifies an acyl-group to the sn-1 position of sn-glycerol 3-phosphate to form 1-acyl-sn-glycerol 3-phosphate (lysophosphatidic acid or LPA). Third, the enzyme 1-acyl-sn-glycerol-3-phosphate acyltransferase converts LPA into phosphatidic acid (PA or 1,2-diacyl-sn-glycerol 3-phosphate) by esterifying an acyl-group to the sn-2 position of the glycerol backbone. PA is then transferred to the inner mitochondrial membrane to continue cardiolipin synthesis. Fourth, magnesium-dependent phosphatidate cytidylyltransferase catalyzes the conversion of PA into CDP-diacylglycerol. Fifth, CDP-diacylglycerol--glycerol-3-phosphate 3-phosphatidyltransferase synthesizes phosphatidylglycerophosphate (PGP). Sixth, phosphatidylglycerophosphatase and protein-tyrosine phosphatase dephosphorylates PGP to form phosphatidylglycerol (PG). Last, cardiolipin synthase catalyzes the synthesis of cardiolipin by transferring a phosphatidyl group from a second CDP-diacylglycerol to PG. It requires a divalent metal cation cofactor. Newly synthesized cardiolipins undergo remodeling, a process carried out by the enzyme tafazzin. A mutated tafazzin gene disrupts this post-synthetic remodeling and causes Barth syndrome (BTHS), an X-linked human disease (PMID: 16973164). BTHS patients seem to lack acyl specificity and consequently, many potential cardiolipin species can exist (PMID: 16226238).

Steps
1. NADH + Dihydroxyacetone phosphate + Hydrogen Ion => NAD + Glycerol 3-phosphate; enzyme: Glycerol-3-phosphate dehydrogenase [NAD(+)], cytoplasmic (GPD1)
2. Isotridecanoyl-CoA + Glycerol 3-phosphate => Coenzyme A + LPA(i-13:0/0:0); enzyme: Glycerol-3-phosphate acyltransferase 1, mitochondrial (GPAM)
3. LPA(i-13:0/0:0) + Isopentadecanoyl-CoA => Coenzyme A + PA(i-13:0/i-15:0); enzyme: 1-acyl-sn-glycerol-3-phosphate acyltransferase epsilon (AGPAT5)
4. PA(i-13:0/i-15:0) + Cytidine triphosphate => CDP-DG(i-13:0/i-15:0) + Pyrophosphate; enzyme: Phosphatidate cytidylyltransferase 2 (CDS2); EC 2.7.7.41
5. CDP-DG(i-13:0/i-15:0) + Glycerol 3-phosphate => Cytidine monophosphate + PGP(i-13:0/i-15:0); enzyme: CDP-diacylglycerol--glycerol-3-phosphate 3-phosphatidyltransferase, mitochondrial (PGS1); EC 2.7.8.5
6. Water + PGP(i-13:0/i-15:0) => PG(i-13:0/i-15:0) + Phosphate; enzyme: Phosphatidylglycerophosphatase and protein-tyrosine phosphatase 1 (PTPMT1)
7. PG(i-13:0/i-15:0) + CDP-DG(i-21:0/i-17:0) => Cytidine monophosphate + CL(i-13:0/i-15:0/i-21:0/i-17:0); enzyme: Cardiolipin synthase (CRLS1)

Linked pathways
Glycolysis via Dihydroxyacetone phosphate

Proteins
Phosphatidate cytidylyltransferase 2 (CDS2, O95674); Cardiolipin synthase (CRLS1, Q9UJA2); CDP-diacylglycerol--glycerol-3-phosphate 3-phosphatidyltransferase, mitochondrial (PGS1, Q32NB8); Glycerol-3-phosphate acyltransferase 1, mitochondrial (GPAM, Q9HCL2); Glycerol-3-phosphate dehydrogenase [NAD(+)], cytoplasmic (GPD1, P21695); Phosphatidylglycerophosphatase and protein-tyrosine phosphatase 1 (PTPMT1, Q8WUK0); 1-acyl-sn-glycerol-3-phosphate acyltransferase epsilon (AGPAT5, Q9NUQ2)

Metabolites
CDP-DG(i-13:0/i-15:0); CDP-DG(i-21:0/i-17:0); CL(i-13:0/i-15:0/i-21:0/i-17:0); Coenzyme A; Cytidine monophosphate; Cytidine triphosphate; Dihydroxyacetone phosphate; Glycerol 3-phosphate; Hydrogen Ion; Isopentadecanoyl-CoA; Isotridecanoyl-CoA; LPA(i-13:0/0:0); NAD; NADH; PA(i-13:0/i-15:0); PG(i-13:0/i-15:0); PGP(i-13:0/i-15:0); Phosphate; Pyrophosphate; Water

References
PMID 16678169, PMID 21173190, PMID 22409430, PMID 18238778, PMID 16460752, PMID 24549054, PMID 7772607, PMID 14702039, PMID 17974005